Pathway: Flagellar assembly - Allobosea sp. NBC_00550
KEGG pathway bow02040
Organism: Allobosea sp. NBC_00550 (Prokaryotes > Bacteria > Alphaproteobacteria > Allobosea)
Derived from the reference map by orthology, which does not show that the pathway is active here.
Only part of this genome's gene assignments is listed here.
Class: Cellular Processes > Cell motility

## Genes
* flgA (NWE53_08950): flagellar basal body P-ring formation protein FlgA [K02386]
* flgC (NWE53_09110): flagellar basal-body rod protein FlgC [K02388]
* NWE53_09250: flagellar hook-basal body complex protein [K02390]
* flgF (NWE53_08960): flagellar basal-body rod protein FlgF [K02391]
* flgG (NWE53_08955): flagellar basal-body rod protein FlgG [K02392]
* flgH (NWE53_08945): flagellar L-ring protein FlgH [K02393]
* flgK (NWE53_09245): flagellar hook-associated protein 1 [K02396]
* flhA (NWE53_11760): flagellar biosynthesis protein FlhA [K02400]
* flhB (NWE53_09130): flagellar biosynthesis protein FlhB [K02401]
* NWE53_09115: flagellar hook-basal body complex protein FliE [K02408]
* fliF (NWE53_11800): flagellar M-ring protein FliF [K02409]
* fliG (NWE53_11795): flagellar motor switch protein FliG [K02410]
* fliI (NWE53_11715): flagellum-specific ATP synthase [K02412; EC 7.4.2.8]
* fliJ (NWE53_11730): flagellar protein FliJ [K02413]
* NWE53_11815: flagellar hook-length control protein FliK [K02414]
* fliL (NWE53_08965): flagellar protein FliL [K02415]
* fliM (NWE53_08970): flagellar motor switch protein FliM [K02416]
* fliP (NWE53_09095): flagellar biosynthesis protein FliP [K02419]
* fliQ (NWE53_09120): flagellar biosynthesis protein FliQ [K02420]
* fliR (NWE53_09125): flagellar biosynthesis protein FliR [K02421]
* NWE53_16830: MotA/TolQ/ExbB proton channel family protein [K02556]
* rpoD (NWE53_10475): RNA polymerase primary sigma factor [K03086]
* rpoN (NWE53_24755): RNA polymerase sigma-54 factor [K03092]
